Organism: Campylobacter curvus 525.92
Category: Metabolite Pathway / Metabolic
Propagated by homology from SMP0001000

## Description
Histidine biosynthesis starts with a product of PRPP biosynthesis pathway, phosphoribosyl pyrophosphate which interacts with a hydrogen ion through an ATP phosphoribosyltransferase resulting in an pyrophosphate and a phosphoribosyl-ATP. The phosphoribosyl-ATP interacts with water through a phosphoribosyl-AMP cyclohydrolase / phosphoribosyl-ATP pyrophosphatase resulting in the release of pyrophosphate, hydrogen ion and a phosphoribosyl-AMP. The same enzyme proceeds to interact with phosphoribosyl-AMP and water resulting in a 1-(5'-Phosphoribosyl)-5-amino-4-imidazolecarboxamide. The product is then isomerized by a N-(5'-phospho-L-ribosyl-formimino)-5-amino-1-(5'-phosphoribosyl)-4-imidazolecarboxamide isomerase resulting in a PhosphoribosylformiminoAICAR-phosphate, which reacts with L-glutamine through an imidazole glycerol phosphate synthase resulting in a L-glutamic acid, hydrogen ion, 5-aminoimidazole-4-carboxamide and a D-erythro-imidazole-glycerol-phosphate. D-erythro-imidazole-glycerol-phosphate reacts with a imidazoleglycerol-phosphate dehydratase / histidinol-phosphatase, dehydrating the compound and resulting in a imidazole acetol-phosphate. Next, imidazole acetol-phosphate reacts with L-glutamic acid through a histidinol-phosphate aminotransferase, releasing oxoglutaric acid and L-histidinol-phosphate. The latter compound interacts with water and a imidazoleglycerol-phosphate dehydratase / histidinol-phosphatase resulting in L-histidinol and phosphate. L-histidinol interacts with a NAD-driven histidinol dehydrogenase resulting in a Histidinal. Histidinal in turn reacts with water in a NAD driven histidinal dehydrogenase resulting in L-Histidine. L-Histidine then represses ATP phosphoribosyltransferase, regulation its own biosynthesis.

Pathway: Secondary Metabolites: Histidine Biosynthesis (SMP0464341)